One subsystem of AGORA2 Bacillus cereus BAG3X2 2, a genome-scale metabolic model of Bacillus cereus BAG3X2 2, version 2.01: 13 reactions and 27 genes.

reaction | equation | compartment | EC | gene rule | PMID
Acetyl-CoA:acetoacetyl-CoA transferase, reversible | Acetoacetyl-CoA + Acetate <=> Acetoacetate + Acetyl-CoA | cytosol | 2.8.3.8 | IE5_RS10645 and IE5_RS10640 | -
(R)-3-Hydroxybutanoate:NAD+ oxidoreductase | (R)-3-hydroxybutyrate + NAD+ <=> Acetoacetate + H+ + NADH | cytosol | 1.1.1.30 | IE5_RS19740 or WP_000258429.1 | -
acetoin dehydrogenase complex | (R)-Acetoin + CoA + NAD+ <=> Acetaldehyde + Acetyl-CoA + H+ + NADH | cytosol | 2.3.1.190 | IE5_RS13370 and IE5_RS13365 and IE5_RS13380 and IE5_RS13375 | -
Acetyl-CoA:butyrate-CoA transferase, reversible | Acetate + Butanoyl-CoA <=> Acetyl-CoA + Butyrate | cytosol | 2.8.3.8 | IE5_RS10645 and IE5_RS10640 | -
Butyrate kinase, reversible | ATP + Butyrate <=> ADP + Butanoyl phosphate | cytosol | 2.7.2.7 | WP_000115780.1 or IE5_RS20435 | -
acetolactate decarboxylase | (S)-2-Acetolactate + H+ => (R)-Acetoin + CO2 | cytosol | 4.1.1.5 | WP_000215005.1 or IE5_RS03995 | -
R R butanediol dehydrogenase | R R 2 3 Butanediol + NAD+ <=> (R)-Acetoin + H+ + NADH | cytosol | 1.1.1.4 | IE5_RS02945 or WP_000645827.1 | -
Glutaconyl-1-CoA carboxy-lyase | Glutaconoyl-CoA <=> crotonoyl-CoA(4-) + CO2 | cytosol | - | WP_003284281.1 | -
acyl-CoA dehydrogenase (butanoyl-CoA) | crotonoyl-CoA(4-) + H+ + NADH <=> Butanoyl-CoA + NAD+ | cytosol | 1.3.8.1 | IE5_RS26175 or IE5_RS24620 or IE5_RS14945 or IE5_RS26170 or IE5_RS27950 or IE5_RS10850 | -
acyl-CoA dehydrogenase (butanoyl-CoA) | Butanoyl-CoA + FAD => crotonoyl-CoA(4-) + FADH2 | cytosol | - | IE5_RS12255 | -
Hydroxymethylglutaryl-CoA lyase | Hydroxymethylglutaryl-CoA => Acetoacetate + Acetyl-CoA | cytosol | 4.1.3.4 | IE5_RS12270 or WP_000775433.1 | -
acetoacetyl-CoA reductase reversible | Acetoacetyl-CoA + H+ + NADPH => (S)-3-hydroxybutanoyl-CoA(4-) + NADP+ | cytosol | - | (IE5_RS26180 or WP_000473348.1 or WP_000538880.1) or (IE5_RS26180 or WP_000473348.1 or WP_000538880.1) | -
(S,S)-Butane-2,3-diol:NAD+ oxidoreductase | (S,S)-2,3-Butanediol + NAD+ <=> (S)-Acetoin + H+ + NADH | cytosol | 1.1.1.76 | IE5_RS02945 | -

Subsystem: Butanoate metabolism